SRR9274695.asm1 (Gibbons-Lab/2021_microbiome_course_data): Oxidative Phosphorylation
Organism: an organism or community that the file does not name
26 reactions and 35 genes.
The model file names no subsystems; reactions are grouped by the subsystem or pathway that their identifiers have in BiGG, VMH, KEGG or MetaCyc, so a group may be only a fragment of its pathway.

reaction | equation | compartment | EC | gene rule | PMID
ATP synthase (four protons for one ATP) (periplasm) | ADP [cytosol] + 4 H+ [periplasm] + Phosphate [cytosol] ⇌ ATP [cytosol] + H2O [cytosol] + 3 H+ [cytosol] | several | 3.6.3.14 | (k141_351_175 and k141_351_182) or (k141_351_182 and k141_351_183) or (k141_351_175 and k141_351_178 and k141_351_182) | -
Calcium transport via ABC system | ATP [cytosol] + Calcium [extracellular space] + H2O [cytosol] → ADP [cytosol] + Calcium [cytosol] + H+ [cytosol] + Phosphate [cytosol] | several | 3.6.3.8 | k141_204_32 | -
Cytochrome oxidase bd (ubiquinol-8: 2 protons) | 2 H+ [cytosol] + 0.5 O2 [cytosol] + Ubiquinol-8 [cytosol] → H2O [cytosol] + 2 H+ [extracellular space] + Ubiquinone-8 [cytosol] | several | - | k141_370_12 | -
Cytochrome oxidase bd (ubiquinol-8: 2 protons) (periplasm) | 2 H+ [cytosol] + 0.5 O2 [cytosol] + Ubiquinol-8 [cytosol] → H2O [cytosol] + 2 H+ [periplasm] + Ubiquinone-8 [cytosol] | several | - | k141_370_12 | -
Glycerol-3-phosphate dehydrogenase (ubiquinone-8) | Glycerol 3-phosphate + Ubiquinone-8 → Dihydroxyacetone phosphate + Ubiquinol-8 | cytosol | - | k141_157_2 | -
Hydrogenase (ubiquinone-8: 2 protons) (periplasm) | Hydrogen [cytosol] + 2 H+ [cytosol] + Ubiquinone-8 [cytosol] → 2 H+ [periplasm] + Ubiquinol-8 [cytosol] | several | - | k141_42_52 | -
L-Lactate dehydrogenase (ubiquinone) | L-Lactate + Ubiquinone-8 → Pyruvate + Ubiquinol-8 | cytosol | 1.1.2.3 | k141_104_22 | -
Pyruvate oxidase | H2O + Pyruvate + Ubiquinone-8 → Acetate + CO2 + Ubiquinol-8 | cytosol | - | k141_334_32 | -
NADH dehydrogenase (ubiquinone-8 & 3 protons) (periplasm) | 4 H+ [cytosol] + Nicotinamide adenine dinucleotide - reduced [cytosol] + Ubiquinone-8 [cytosol] → 3 H+ [periplasm] + Nicotinamide adenine dinucleotide [cytosol] + Ubiquinol-8 [cytosol] | several | 1.6.5.3 | (k141_348_11 and k141_42_51 and k141_42_52 and k141_42_53 and k141_42_54 and k141_42_56 and k141_42_58) or (k141_348_11 and k141_42_51 and k141_42_52 and k141_42_53 and k141_42_54 and k141_42_56 and k141_42_58 and k141_42_60) or (k141_348_11 and k141_348_9 and k141_42_51 and k141_42_52 and k141_42_53 and k141_42_56 and k141_42_57 and k141_42_58 and k141_42_60) | -
NADH dehydrogenase (demethylmenaquinone-8 & 3 protons) (periplasm) | 2-Demethylmenaquinone 8 [cytosol] + 4 H+ [cytosol] + Nicotinamide adenine dinucleotide - reduced [cytosol] → 2-Demethylmenaquinol 8 [cytosol] + 3 H+ [periplasm] + Nicotinamide adenine dinucleotide [cytosol] | several | 1.6.5.3 | (k141_348_11 and k141_42_51 and k141_42_52 and k141_42_53 and k141_42_54 and k141_42_56 and k141_42_58) or (k141_348_11 and k141_42_51 and k141_42_52 and k141_42_53 and k141_42_54 and k141_42_56 and k141_42_58 and k141_42_60) | -
NADH dehydrogenase (ubiquinone-8 ) | H+ + Nicotinamide adenine dinucleotide - reduced + Ubiquinone-8 → Nicotinamide adenine dinucleotide + Ubiquinol-8 | cytosol | - | k141_337_18 or k141_42_60 or (k141_348_11 and k141_348_9 and k141_42_52 and k141_42_53 and k141_42_54 and k141_42_56 and k141_42_58 and k141_42_59) | -
NADH dehydrogenase (demethylmenaquinone-8 & 0 protons) | 2-Demethylmenaquinone 8 + H+ + Nicotinamide adenine dinucleotide - reduced → 2-Demethylmenaquinol 8 + Nicotinamide adenine dinucleotide | cytosol | - | k141_337_18 or (k141_348_11 and k141_42_51 and k141_42_52 and k141_42_53 and k141_42_54 and k141_42_56 and k141_42_58) or (k141_348_11 and k141_348_9 and k141_42_52 and k141_42_53 and k141_42_54 and k141_42_56 and k141_42_58 and k141_42_59) | -
NAD transhydrogenase | Nicotinamide adenine dinucleotide + Nicotinamide adenine dinucleotide phosphate - reduced → Nicotinamide adenine dinucleotide - reduced + Nicotinamide adenine dinucleotide phosphate | cytosol | 1.6.1.1, 1.6.1.2, 1.6.1.3 | k141_104_10 or k141_337_1 | -
Nitrite Reductase (NADH) | 5 H+ + 3 Nicotinamide adenine dinucleotide - reduced + Nitrite → 2 H2O + 3 Nicotinamide adenine dinucleotide + Ammonium | cytosol | 1.7.1.15, 1.7.1.4 | k141_276_98 | -
Polyphosphate kinase | ATP + Phosphate → ADP + Diphosphate | cytosol | - | k141_201_70 | -
Polyphosphate kinase | ATP + Diphosphate → ADP + Inorganic triphosphate | cytosol | - | k141_201_70 | -
Quinol monooxygenase (Ubiquinol-8) | 2 O2 + Ubiquinol-8 → 2 H+ + 2 Superoxide anion + Ubiquinone-8 | cytosol | - | - | -
Succinate dehyrdogenase | Flavin adenine dinucleotide reduced + Ubiquinone-8 → Flavin adenine dinucleotide oxidized + Ubiquinol-8 | cytosol | - | k141_334_20 | -
Succinate dehydrogenase (irreversible) | Ubiquinone-8 + Succinate → Fumarate + Ubiquinol-8 | cytosol | - | k141_165_51 or (k141_165_51 and k141_324_13) | -
NAD(P) transhydrogenase (periplasm) | 2 H+ [periplasm] + Nicotinamide adenine dinucleotide - reduced [cytosol] + Nicotinamide adenine dinucleotide phosphate [cytosol] → 2 H+ [cytosol] + Nicotinamide adenine dinucleotide [cytosol] + Nicotinamide adenine dinucleotide phosphate - reduced [cytosol] | several | 1.6.1.1 | k141_337_1 | -
Thioredoxin reductase (NADPH) | H+ + Nicotinamide adenine dinucleotide phosphate - reduced + Oxidized thioredoxin → Nicotinamide adenine dinucleotide phosphate + Reduced thioredoxin | cytosol | 1.6.4.5, 1.8.1.9 | k141_21_16 or k141_236_9 or k141_278_15 or k141_298_139 or k141_349_118 or (k141_21_16 and k141_278_15) or (k141_278_15 and k141_349_118) | -
Cytochrome oxidase bd (menaquinol-8: 2 protons) (periplasm) | 2 H+ [cytosol] + Menaquinol 8 [cytosol] + 0.5 O2 [cytosol] → H2O [cytosol] + 2 H+ [periplasm] + Menaquinone 8 [cytosol] | several | - | k141_370_12 or (k141_276_59 and k141_282_2 and k141_370_12) | -
Glycerol-3-phosphate dehydrogenase (menaquinone-8) | Glycerol 3-phosphate + Menaquinone 8 → Dihydroxyacetone phosphate + Menaquinol 8 | cytosol | - | k141_157_2 | -
L-Lactate dehydrogenase (menaquinone) | L-Lactate + Menaquinone 8 → Menaquinol 8 + Pyruvate | cytosol | 1.1.2.3 | k141_104_22 | -
NADH dehydrogenase (menaquinone-8 & 0 protons) | H+ + Menaquinone 8 + Nicotinamide adenine dinucleotide - reduced → Menaquinol 8 + Nicotinamide adenine dinucleotide | cytosol | - | k141_337_18 or (k141_348_11 and k141_42_51 and k141_42_52 and k141_42_53 and k141_42_54 and k141_42_56 and k141_42_58) or (k141_348_11 and k141_348_9 and k141_42_52 and k141_42_53 and k141_42_54 and k141_42_56 and k141_42_58 and k141_42_59) | -
NADH dehydrogenase (menaquinone-8 & 3 protons) (periplasm) | 4 H+ [cytosol] + Menaquinone 8 [cytosol] + Nicotinamide adenine dinucleotide - reduced [cytosol] → 3 H+ [periplasm] + Menaquinol 8 [cytosol] + Nicotinamide adenine dinucleotide [cytosol] | several | 1.6.5.3 | (k141_348_11 and k141_42_51 and k141_42_52 and k141_42_53 and k141_42_54 and k141_42_56 and k141_42_58) or (k141_348_11 and k141_42_51 and k141_42_52 and k141_42_53 and k141_42_54 and k141_42_56 and k141_42_58 and k141_42_60) | -